Glycosphingolipid biosynthesis-lacto and neolacto series in an organism or community that the file does not name
Subsystem of workspaceWorkingMsiModel25Aug (franciscozorrilla/Chalmers-iGEM2018), a genome-scale metabolic model of an organism or community that the file does not name. It holds 35 reactions.

1. Lactosylceramide 1, 3-N-Acetyl-Beta-D-Glucosaminyltransferase, EC 2.4.1.206
   m02328c + m03111c → m02346c + m03106c

2. Glucosaminylgalactosylglucosylceramide Beta-Galactosyltransferase, EC 2.4.1.-, 2.4.1.86
   m02346c + m03107c → m02347c + m03106c

3. Galactoside 2-Alpha-L-Fucosyltransferase, EC 2.4.1.69
   m01950c + m02347c → m01948c + m02195c

4. 3-Galactosyl-N-Acetylglucosaminide 4-Alpha-L-Fucosyltransferase, EC 2.4.1.65
   m01874c + m01948c ⇌ m01950c + m03091c

5. HMR_0866, EC 2.4.1.69
   m01873c + m01950c → m01948c + m03091c

6. 3-Galactosyl-N-Acetylglucosaminide 4-Alpha-L-Fucosyltransferase, EC 2.4.1.65
   m01950c + m03090c → m01850c + m01948c

7. HMR_0883, EC 2.4.1.69
   m01950c + m02683c → m01948c + m02196c

8. HMR_0884, EC 2.4.1.40
   m02196c + m03110c → m03093c + m03106c

9. HMR_0885, EC 2.4.1.-
   m03093c + m03107c → m01876c + m03106c

10. HMR_0886, EC 2.4.1.69
   m01876c + m01950c → m01948c + m03097c

11. UDP-Alpha-D-Galactose:Sphingosine 1-Beta-Galactosyltransferase, EC 2.4.1.23
   m02929c + m03107c ⇌ m02810c + m03106c

12. HMR_0893, EC 2.4.1.152
   m01950c + m02596c → m01885c + m01948c

13. HMR_0894, EC 2.4.1.-
   m01885c + m01950c → m01886c + m01948c

14. HMR_0895, EC 2.4.1.-
   m01886c + m01950c → m01887c + m01948c

15. HMR_0898, EC 2.4.1.69
   m01950c + m02594c → m01948c + m03137c

16. HMR_0899, EC 2.4.1.152
   m01950c + m03137c → m01882c + m01948c

17. HMR_0900, EC 2.4.1.-
   m01882c + m01950c → m01883c + m01948c

18. HMR_0902, EC 2.4.1.40
   m03110c + m03137c → m01877c + m03106c

19. HMR_0903, EC 2.4.1.-
   m01877c + m03107c → m01878c + m03106c

20. HMR_0904, EC 2.4.1.69
   m01878c + m01950c → m01879c + m01948c

21. Galactoside 2-Alpha-L-Fucosyltransferase, EC 2.4.1.69
   m01950c + m02186c → m01948c + m02490c

22. Galactoside 2-Alpha-L-Fucosyltransferase, EC 2.4.1.69
   m01950c + m02490c → m01881c + m01948c

23. 4-Galactosyl-N-Acetylglucosaminide 3-Alpha-L-Fucosyltransferase, EC 2.4.1.-
   m01950c + m02594c → m01948c + m02164c

24. HMR 0867, EC 2.4.1.40
   m02195c + m03110c → m03090c + m03106c

25. HMR_0865, EC 2.4.1.87
   m02347c + m03107c → m01873c + m03106c

26. HMR 0875, EC 2.4.1.-
   m02346c + m03107c → m02683c + m03106c

27. Neolactotetraosylceramide Alpha-2, 3-Sialyltransferase, EC 2.4.99.10
   m01592c + m02683c → m01590c + m02904c

28. Alpha-N-Acetylneuraminate Alpha-2, 8-Sialyltransferase, EC 2.4.99.8
   m01592c + m02904c → m00744c + m01590c

29. N-Acetyllactosaminide Beta-1, 3-N-Acetylglucosaminyltransferase, EC 2.4.1.149, 2.4.1.163
   m02683c + m03111c → m02593c + m03106c

30. HMR 0890, EC 2.4.1.-
   m02593c + m03107c → m02594c + m03106c

31. HMR_0891, EC 2.4.1.149
   m02594c + m03111c → m02595c + m03106c

32. HMR_0892, EC 2.4.1.-
   m02595c + m03107c → m02596c + m03106c

33. HMR 0906, EC 2.4.1.150
   m02594c + m03111c → m01880c + m03106c

34. HMR 0907, EC 2.4.1.-
   m01880c + m03107c → m02186c + m03106c

35. HMR 0910, EC 2.4.99.10
   m01592c + m02594c → m01590c + m03138c